Gut microbiome atlas model msp_0232: Butanoate metabolism
Organism: Dorea sp. CAG:317 (metagenomic species pangenome msp_0232)
10 reactions.
The model file names no subsystems; reactions are grouped by the subsystem or pathway that their identifiers have in BiGG, VMH, KEGG or MetaCyc, so a group may be only a fragment of its pathway.

- NAD + CoA + Butanal => NADH + H+ + Butyryl-CoA in the cytosol. butyraldehyde:NAD+ oxidoreductase (CoA-acetylating) (EC 1.2.1.10, 1.2.1.57), no gene assigned.
- Phosphate + H+ + Butyryl-CoA <=> CoA + Butanoylphosphate in the cytosol. Butanoyl-CoA:orthophosphate butanoyltransferase (EC 2.3.1.19), no gene assigned.
- NADH + H+ + 4-Oxobutanoate => NAD + 4-Hydroxybutanoate in the cytosol. 4-Hydroxybutanoate:NAD+ oxidoreductase (EC 1.1.1.61), no gene assigned.
- Acetyl-CoA + 4-Hydroxybutanoate <=> Acetate + 4-Hydroxybutyryl-CoA in the cytosol. acetyl-CoA: 4-hydroxybutanoate CoA transferase (EC 2.8.3.-), no gene assigned.
- 4-Hydroxybutyryl-CoA <=> H2O + 3-Butenoyl-CoA in the cytosol. 4-hydroxybutyryl-CoA dehydratase (EC 4.2.1.120), no gene assigned.
- 3-Butenoyl-CoA <=> Crotonyl-CoA in the cytosol. Vinylacetyl-CoA delta3-delta2-isomerase (EC 5.3.3.3), no gene assigned.
- NADH + H+ + DTYL => NAD + ACTN in the cytosol. Acetoin:NAD+ oxidoreductase (EC 1.1.1.5, 1.1.1.4), no gene assigned.
- NADH + H+ + ACTN => NAD + (S,S)-2,3-Butanediol in the cytosol. (S,S)-Butane-2,3-diol:NAD+ oxidoreductase (EC 1.1.1.76), no gene assigned.
- NAD + BDOH <=> NADH + H+ + ACTN in the cytosol. (R,R)-Butane-2,3-diol:NAD+ oxidoreductase (EC 1.1.1.4), no gene assigned.
- H2O + NAD + 3-Butyn-1-al => NADH + 2 H+ + 3-Butynoate in the cytosol. 3-Butyn-1-al:NAD+ oxidoreductase (EC 1.2.1.3), no gene assigned.